O-antigen building blocks biosynthesis (E. coli) in an organism or community that the file does not name
Subsystem of Candidatus_Phaeomarinobacter_ectocarpi (AuReMe/HoloInteract), a genome-scale metabolic model of an organism or community that the file does not name. It holds 3 reactions and 2 genes.
The model file names no subsystems; reactions are grouped by the subsystem or pathway that their identifiers have in BiGG, VMH, KEGG or MetaCyc, so a group may be only a fragment of its pathway.

reaction | equation | compartment | EC | gene rule | PMID
D-fructose-6-phosphate amidotransferase | β-D-fructofuranose 6-phosphate + L-glutamine ⇌ D-glucosamine 6-phosphate + L-glutamate | cytosol | - | BSI__Pflu_U_BE1__k141_62218_346 | -
Acetyl-CoA:D-glucosamine-1-phosphate N-acetyltransferase | acetyl-CoA + α-D-glucosamine 1-phosphate → N-acetyl-α-D-glucosamine 1-phosphate + coenzyme A + H+ | cytosol | - | BSI__Pflu_U_BE1__k141_62218_345 | -
UTP:N-acetyl-alpha-D-glucosamine-1-phosphate uridylyltransferase | UTP + N-acetyl-α-D-glucosamine 1-phosphate + H+ → UDP-N-acetyl-α-D-glucosamine + diphosphate | cytosol | - | BSI__Pflu_U_BE1__k141_62218_345 | -